thymine degradation in Prevotella sp.
Subsystem of Prevotella_sp._TF2-5_[PrespTF25_FD]-draft (thh32/MiMiC2), a genome-scale metabolic model of Prevotella sp.. It holds 3 reactions and 1 gene.

- NADP + Hydrouracil <=> H+ + NADPH + Uracil in the cytosol. 5,6-Dihydrouracil:NADP+ oxidoreductase (EC 1.3.1.2), encoded by scaffold00004_131497_132861. KEGG R00978; MetaNetX MNXR97814.
- NADP + Dihydrothymine <=> H+ + NADPH + Thymine in the cytosol. 5,6-Dihydrothymine:NADP+ oxidoreductase (EC 1.3.1.2), encoded by scaffold00004_131497_132861. MetaNetX MNXR97815.
- H+ + NADPH + 5-FU <=> NADP + 5-Fluorodihydrouracil in the cytosol. 5,6-dihydro-5-fluorouracil:NADP+ 5-oxidoreductase (EC 1.3.1.2), encoded by scaffold00004_131497_132861. KEGG R08226; MetaNetX MNXR95070.